Methane metabolism in an organism or community that the file does not name
Subsystem of Kiwi (AsaLap/PlantGEMs), a genome-scale metabolic model of an organism or community that the file does not name. It holds 6 reactions and 90 genes.

1. formate dehydrogenase (FDH) (R00519_x), EC 1.2.1.2
   Formate + NAD+_x <=> CO2 + H+_x + NADH_x  (compartment x)
   Genes: PSS33409

2. peroxidase, putative (R00602_c), EC 1.11.1.6, 1.11.1.7
   Methanol + H2O2 => Formaldehyde + 2 H2O_c  (cytosol)
   Genes: PSS14427 or PSS14426 or PSS04718 or PSS26837 or PSS26836 or PSS09538 or PSR86219 or PSR95026 or PSS33264 or PSS14177 or PSS34742 or PSS09536 or PSS23868 or PSS17682 or PSS34743 or PSR95269 or PSS34745 or PSS26837 or PSS26836 or PSR95026 or PSS09538 or PSR86219 or PSS14177 or PSS23868 or PSS33264 or PSS34742 or PSS17682 or PSS09536 or PSS34743 or PSR95269 or PSS34745 or PSS00391 or PSS17171 or PSS31194 or PSS31193 or PSS29958 or PSR99514 or PSR87610 or PSS30410 or PSS07818 or PSR95854 or PSS11057 or PSS01689 or PSS19809 or PSS36515 or PSR91657 or PSR86219 or PSS23868 or PSS09538 or PSR92491 or PSS34742 or PSS33554 or PSR95026 or PSS14177 or PSR95269 or PSS09536 or PSS21563 or PSR86872 or PSS34745 or PSS34743 or PSS26085 or PSS02566 or PSS21563 or PSR95026 or PSS14177 or PSS13505 or PSS31699 or PSS19515 or PSS36515 or PSS19809 or PSR86872 or PSS34742 or PSS17682 or PSS23868 or PSS09536 or PSR91657 or PSR92491 or PSS34743 or PSS33554 or PSS14177 or PSR95026 or PSS34745 or PSS36515 or PSS19809 or PSS34742 or PSR86872 or PSS23868 or PSS33264 or PSR91657 or PSR92491 or PSS17682 or PSS33554 or PSS14177 or PSR95026 or PSR86219 or PSS34743 or PSS34745 or PSS21563 or PSR90917 or PSS21238 or PSS36034 or PSR87930 or PSR87474 or PSS26563 or PSR98614 or PSR98181 or PSR92856 or PSS24837 or PSS10365 or PSS33933 or PSS20925 or PSS35827 or PSS04718 or PSS14426 or PSS14427 or PSS01689 or PSS14427 or PSS14426 or PSS04718 or PSS30410 or PSR87610 or PSS07818 or PSR95854 or PSS21238 or PSS36034 or PSR87930 or PSR90917 or PSR87474 or PSS36515 or PSS36515 or PSS14427 or PSS14426 or PSS04718 or PSR92491 or PSS33554 or PSS19809 or PSS23868 or PSR91657 or PSS33264 or PSS36515 or PSS07818 or PSR95854 or PSR87610 or PSS30410 or PSS24837 or PSS10365 or PSR98181 or PSR92856 or PSS01689 or PSR90917 or PSS21238 or PSS36034 or PSR87930 or PSR87474 or PSS01057 or PSS30843 or PSS00391 or PSS17171 or PSS31194 or PSS29958 or PSS31193 or PSR99514 or PSS36515 or PSS19809 or PSS23868 or PSS33264 or PSS34742 or PSS09536 or PSR91657 or PSR86872 or PSS14177 or PSR86219 or PSR95026 or PSS13505 or PSS21563 or PSS36034 or PSS21238 or PSR87930 or PSR90917 or PSR87474 or PSS36034 or PSR87930 or PSS21238 or PSR90917 or PSR87474 or PSS33264 or PSS09538 or PSR86219 or PSR95026 or PSS14177 or PSS23868 or PSS34742 or PSR95269 or PSS17682 or PSS09536 or PSS26837 or PSS26836 or PSS34745 or PSS34743 or PSR86872 or PSR86875 or PSR90236 or PSR90235 or PSR86874 or PSR86873 or PSR86872 or PSS23868 or PSS09536 or PSS33264 or PSS19809 or PSS09538 or PSS17682 or PSR86219 or PSS02566 or PSS21563 or PSS14177 or PSR95026 or PSR92491 or PSR86875 or PSR90236 or PSR90235 or PSR86872 or PSR86874 or PSR86873 or PSS02566 or PSS21563 or PSS33264 or PSS23868 or PSS26085 or PSR87474 or PSR90917 or PSS36034 or PSS21238 or PSR87930 or PSS04718 or PSS14426 or PSS14427 or PSS01689 or PSR86875 or PSR90236 or PSR90235 or PSR86872 or PSS21563 or PSS33264 or PSS02566 or PSS36515 or PSR86477 or PSS35827 or PSS30410 or PSR87610 or PSS07818 or PSR95854 or PSS19851 or PSS36572 or PSS32409 or PSR87610 or PSS30410 or PSS07818 or PSR95854 or PSS32409 or PSS19851 or PSS36572 or PSR95026 or PSS14177 or PSR86219 or PSS33264 or PSS09538 or PSS23868 or PSS17682 or PSS09536 or PSS34742 or PSR95269 or PSS26837 or PSS34743 or PSS34745 or PSS19809 or PSS26836 or PSR92491 or PSR95026 or PSS14177 or PSR86219 or PSS09538 or PSS33264 or PSS23868 or PSS09536 or PSS17682 or PSS34742 or PSR95269 or PSS26837 or PSS34743 or PSS26836 or PSS34745 or PSS19809 or PSR92491 or PSS20925 or PSS36515 or PSS19809 or PSR91657 or PSS34742 or PSS23868 or PSR86872 or PSS34743 or PSS21238 or PSS36034 or PSR87930 or PSR90917 or PSR87474

3. glycine hydroxymethyltransferase, putative / serine hydroxymethyltransferase, putative / serine/threonine aldolase, putative (R00945_c), EC 2.1.2.1
   5,10-Methylenetetrahydrofolate + Glycine_c + H2O_c => Tetrahydrofolate + L-Serine_c  (cytosol)
   Genes: PSS29154 or PSS26755 or PSS23943 or PSS35661 or PSS19043 or PSR91301 or PSS01233 or PSS35994 or PSS21186 or PSS29154 or PSS26755 or PSS23943 or PSS35661 or PSS19043 or PSR91301 or PSS35994 or PSS21186 or PSS01233 or PSS19683 or PSS17330 or PSS23943 or PSS35661 or PSS19683 or PSS17330 or PSS19043 or PSS02874 or PSS02873 or PSS23943 or PSS35661 or PSS29154 or PSS17330 or PSR91301 or PSS19683 or PSS35994 or PSS21186 or PSS26755 or PSS01233 or PSS19043 or PSS02874 or PSS02873 or PSS01233 or PSR91301 or PSS35994 or PSS21186 or PSS19683 or PSS17330 or PSS23943 or PSS35661 or PSS29154 or PSS21186 or PSS35994 or PSS19683 or PSS17330 or PSS01233 or PSR91301 or PSS35661 or PSS23943 or PSS29154 Closed in the default model.

4. glycine hydroxymethyltransferase, putative / serine hydroxymethyltransferase, putative / serine/threonine aldolase, putative (R00945_m), EC 2.1.2.1
   5,10-Methylenetetrahydrofolate + Glycine_m + H2O_m <=> Tetrahydrofolate + L-Serine_m  (mitochondrion)
   Genes: PSS29154 or PSS26755 or PSS23943 or PSS35661 or PSS19043 or PSR91301 or PSS01233 or PSS35994 or PSS21186 or PSS29154 or PSS26755 or PSS23943 or PSS35661 or PSS19043 or PSR91301 or PSS35994 or PSS21186 or PSS01233 or PSS19683 or PSS17330 or PSS23943 or PSS35661 or PSS19683 or PSS17330 or PSS19043 or PSS02874 or PSS02873 or PSS23943 or PSS35661 or PSS29154 or PSS17330 or PSR91301 or PSS19683 or PSS35994 or PSS21186 or PSS26755 or PSS01233 or PSS19043 or PSS02874 or PSS02873 or PSS01233 or PSR91301 or PSS35994 or PSS21186 or PSS19683 or PSS17330 or PSS23943 or PSS35661 or PSS29154 or PSS21186 or PSS35994 or PSS19683 or PSS17330 or PSS01233 or PSR91301 or PSS35661 or PSS23943 or PSS29154

5. alcohol dehydrogenase, putative (R06983_c), EC 1.1.1.284
   S-(Hydroxymethyl)glutathione + NAD+ => S-Formylglutathione + NADH + H+_c  (cytosol)
   Genes: PSR99863 or PSR99534 or PSR84658 or PSS26648 or PSR99534 or PSR99863 or PSR94899 or PSS14062 or PSS26648 or PSS19475 or PSS17488 or PSR84658 or PSR99534 or PSR99863 or PSR91399

6. methylenetetrahydrofolate reductase 2 (MTHFR2) (R01224_c), EC 1.5.1.20
   5,10-Methylenetetrahydrofolate + NADPH + H+_c => 5-Methyltetrahydrofolate + NADP+  (cytosol)
   Genes: PSS35775

Genes: PSS33409, PSS14427, PSS14426, PSS04718, PSS26837, PSS26836, PSS09538, PSR86219, PSR95026, PSS33264, PSS14177, PSS34742, PSS09536, PSS23868, PSS17682, PSS34743, PSR95269, PSS34745, PSS00391, PSS17171, PSS31194, PSS31193, PSS29958, PSR99514, PSR87610, PSS30410, PSS07818, PSR95854, PSS11057, PSS01689, PSS19809, PSS36515, PSR91657, PSR92491, PSS33554, PSS21563, PSR86872, PSS26085, PSS02566, PSS13505, PSS31699, PSS19515, PSR90917, PSS21238, PSS36034, PSR87930, PSR87474, PSS26563, PSR98614, PSR98181, PSR92856, PSS24837, PSS10365, PSS33933, PSS20925, PSS35827, PSS01057, PSS30843, PSR86875, PSR90236, PSR90235, PSR86874, PSR86873, PSR86477, PSS19851, PSS36572, PSS32409, PSS29154, PSS26755, PSS23943, PSS35661, PSS19043, PSR91301, PSS01233, PSS35994, PSS21186, PSS19683, PSS17330, PSS02874, PSS02873, PSS35775, PSR99863, PSR99534, PSR84658, PSS26648, PSR94899, PSS14062, PSS19475, PSS17488, PSR91399